One subsystem of 867914.5 (emmamglass/PATHGENN), a genome-scale metabolic model of Staphylococcus aureus LAC: 4 reactions and 6 genes.
The model file names no subsystems; reactions are grouped by the subsystem or pathway that their identifiers have in BiGG, VMH, KEGG or MetaCyc, so a group may be only a fragment of its pathway.
Gene identifiers with a prefix, such as abs:AZOBR_p1130155, appear to be sequence matches in KEGG and can belong to other species.

- Aldophosphamide + GSH <=> 4-Glutathionyl cyclophosphamide + H2O in the cytosol. 4-Glutathionyl Cyclophosphamide Hydrolase (EC 2.5.1.18), encoded by abs:AZOBR_p1130155 or sas:SAS0873.
- 2-Phenyl-1,3-propanediol monocarbamate + NAD <=> 3-Carbamoyl-2-phenylpropionaldehyde + NADH + H+ in the cytosol. 2-phenyl-1,3-propanediol monocarbamate:NAD+ oxidoreductase (EC 1.1.1.1), encoded by ser:SERP2469 or sah:SaurJH1_0643 or reh:H16_B1699 or ene:ENT_01630.
- 4-Hydroxy-5-phenyltetrahydro-1,3-oxazin-2-one + NAD => 5-Phenyl-1,3-oxazinane-2,4-dione + NADH + H+ in the cytosol. 4-hydroxy-5-phenyltetrahydro-1,3-oxazin-2-one:NAD+ oxidoreductase (EC 1.1.1.1), encoded by ser:SERP2469 or sah:SaurJH1_0643 or reh:H16_B1699 or ene:ENT_01630.
- NADH + H+ + Aldophosphamide <=> Alcophosphamide + NAD in the cytosol. alcophosphamide:NAD+ oxidoreductase (EC 1.1.1.1), encoded by ser:SERP2469 or sah:SaurJH1_0643 or reh:H16_B1699 or ene:ENT_01630.

Genes: abs:AZOBR_p1130155, sas:SAS0873, ser:SERP2469, sah:SaurJH1_0643, reh:H16_B1699, ene:ENT_01630

Subsystem: Drug metabolism - cytochrome P450